Glycerolipid metabolism in Sarcophilus harrisii
Subsystem of Path2Models BMID000000142759, a genome-scale metabolic model of Sarcophilus harrisii. It holds 18 reactions and 51 genes.
The model assigns no subsystems; reactions are grouped by the KEGG pathway of their KEGG reaction, so a group may be only a fragment of its pathway. Arrows are two-way because the pipeline did not curate directions.

1. ATP:(R)-glycerate 3-phosphotransferase, EC 2.7.1.31
   H(+) + 3-phospho-D-glycerate + ADP <=> D-glycerate + ATP  (intracellular)
   Genes: GLYCTK

2. D-Glyceraldehyde:NAD+ oxidoreductase, EC 1.2.1.3
   H2O + D-glyceraldehyde + NAD(+) <=> 2 H(+) + NADH(2-) + D-glycerate  (intracellular)
   Genes: ALDH2 or ALDH7A1 or ALDH1B1 or ALDH9A1 or ALDH3A2

3. Glycerol:NAD+ oxidoreductase, EC 1.1.1.1, 1.1.1.2, 1.1.1.21, 1.1.1.6, 1.1.1.72
   H(+) + NADH(2-) + D-glyceraldehyde <=> NAD(+) + alditol  (intracellular)
   Genes: LOC100923275

4. 1-acylglycerol acylhydrolase, EC 3.1.1.23, 3.1.1.79
   H2O + a monoacylglycerol <=> H(+) + fatty acid anion + alditol  (intracellular)
   Genes: MGLL

5. triacylglycerol acylhydrolase, EC 3.1.1.3, 3.1.1.34, 3.1.1.79
   H2O + a triacylglycerol <=> H(+) + 1,2-diacyl-sn-glycerol + fatty acid anion  (intracellular)
   Genes: LIPC or CEL or LIPG or LOC100920499 or LOC100920866 or PNPLA2 or PNLIPRP1 or LOC100930838 or PNPLA3 or DGAT2 or MOGAT3 or DGAT1

6. acyl-CoA:1,2-diacyl-sn-glycerol O-acyltransferase, EC 2.3.1.20
   CoA + a triacylglycerol <=> acyl-CoA + 1,2-diacyl-sn-glycerol  (intracellular)
   Genes: DGAT2 or MOGAT3 or DGAT1 or LIPC or CEL or LIPG or LOC100920499 or LOC100920866 or PNPLA2 or PNLIPRP1 or LOC100930838 or PNPLA3

7. 1,2-diacyl-sn-glycerol 3-phosphate phosphohydrolase, EC 3.1.3.4, 3.1.3.81
   1,2-diacyl-sn-glycerol + phosphate <=> a 1,2-diacylglycerol-3-phosphate + H2O  (intracellular)
   Genes: LPIN2 or LPIN1 or LPIN3 or PLPP3 or PLPP2 or PLPP1 or DGKD or DGKE or DGKQ or DGKH or DGKG or DGKI or DGKA or DGKB

8. acyl-CoA:1-acyl-sn-glycerol-3-phosphate 2-O-acyltransferase, EC 2.3.1.51
   a 1,2-diacylglycerol-3-phosphate + CoA <=> 1-acyl-sn-glycerol 3-phosphate + acyl-CoA  (intracellular)
   Genes: AGPAT3 or AGPAT1 or AGPAT2 or AGPAT4 or MBOAT2 or LCLAT1 or MBOAT1

9. ATP:acylglycerol 3-phosphotransferase, EC 2.7.1.94
   H(+) + 1-acyl-sn-glycerol 3-phosphate + ADP <=> a monoacylglycerol + ATP  (intracellular)
   Genes: AGK

10. 1,2-diacyl-sn-glycerol acylhydrolase, EC 3.1.1.-, 3.1.1.3, 3.1.1.79
   H2O + 1,2-diacyl-sn-glycerol <=> H(+) + a monoacylglycerol + fatty acid anion  (intracellular)
   Genes: LIPC or CEL or LIPG or LOC100920499 or LOC100920866 or PNPLA2 or PNLIPRP1 or LOC100930838 or PNPLA3

11. Glycerol acylhydrolase, EC 3.1.1.34
   a triacylglycerol <=> fatty acid anion + alditol  (intracellular)
   Genes: LPL

12. ATP:glycerol 3-phosphotransferase, EC 2.7.1.30
   H(+) + sn-glycerol 3-phosphate(2-) + ADP <=> ATP + alditol  (intracellular)
   Genes: GK

13. Glycerol:NADP+ oxidoreductase, EC 1.1.1.1, 1.1.1.2, 1.1.1.21, 1.1.1.72
   H(+) + D-glyceraldehyde + NADPH <=> NADP(+) + alditol  (intracellular)
   Genes: LOC100923275 or AKR1A1

14. sn-glycerol-3-phosphate phosphohydrolase, EC 3.1.3.21
   H2O + sn-glycerol 3-phosphate(2-) <=> alditol + phosphate  (intracellular)
   Genes: GK

15. acyl-CoA:sn-glycerol-3-phosphate 1-O-acyltransferase, EC 2.3.1.15
   CoA + 1-acyl-sn-glycerol 3-phosphate <=> acyl-CoA + sn-glycerol 3-phosphate(2-)  (intracellular)
   Genes: GPAT4 or GPAM or GPAT3 or GPAT2

16. ATP:1,2-diacylglycerol 3-phosphotransferase, EC 2.7.1.107
   H(+) + a 1,2-diacylglycerol-3-phosphate + ADP <=> ATP + 1,2-diacyl-sn-glycerol  (intracellular)
   Genes: DGKD or DGKE or DGKQ or DGKH or DGKG or DGKI or DGKA or DGKB or LPIN2 or LPIN1 or LPIN3 or PLPP3 or PLPP2 or PLPP1

17. ATP:glycerone phosphotransferase, EC 2.7.1.29
   H(+) + ADP + glycerone phosphate <=> ATP + glycerone  (intracellular)
   Genes: TKFC

18. Digalactosyl-diacylglycerol galactohydrolase, EC 3.2.1.22
   3-[alpha-D-galactosyl-(1->6)-beta-D-galactosyl]-1,2-diacyl-sn-glycerol + H2O <=> D-galactopyranose + 1,2-diacyl-3-beta-D-galactosyl-sn-glycerol  (intracellular)
   Genes: GLA

Genes: GLYCTK, LIPC, CEL, LIPG, LOC100920499, LOC100920866, PNPLA2, PNLIPRP1, LOC100930838, PNPLA3, DGAT2, MOGAT3, DGAT1, LPIN2, LPIN1, LPIN3, PLPP3, PLPP2, PLPP1, DGKD, DGKE, DGKQ, DGKH, DGKG, DGKI, DGKA, DGKB, AGPAT3, AGPAT1, AGPAT2, AGPAT4, MBOAT2, LCLAT1, MBOAT1, AGK, MGLL, GPAT4, GPAM, GPAT3, GPAT2, TKFC, GK, LOC100923275, AKR1A1, ALDH2, ALDH7A1, ALDH1B1, ALDH9A1, ALDH3A2, LPL, GLA